Phosphotransferase system (PTS) - Vibrio parahaemolyticus BB22OP
KEGG pathway vpb02060
Organism: Vibrio parahaemolyticus BB22OP (Prokaryotes > Bacteria > other Gammaproteobacteria > Vibrio)
Derived from the reference map by orthology, which does not show that the pathway is active here.
Class: Environmental Information Processing > Membrane transport

## Interactions and regulation (reference wiring, genes placed by orthology)
- VPBB_0758 [ptsI] activates VPBB_0759 [ptsH] by phosphorylation.
- VPBB_0759 [ptsH] activates the complex of VPBB_0757 [crr] + VPBB_1880 [ptsG]/VPBB_A1530 [ptsG], VPBB_0788 [nagE], VPBB_0757 [crr], the complex of VPBB_0681 [treB] + VPBB_0757 [crr], the complex of VPBB_A1592 [murP] + VPBB_0757 [crr], the complex of VPBB_2456 [celB] + VPBB_2457 [celA] + VPBB_2455 [celC], VPBB_A0454 [cmtB]/VPBB_A0455 [mtlA]/VPBB_0377 [mtlA] and the complex of VPBB_A0211 [ulaA] + VPBB_A0213 [ulaC] + VPBB_A0212 [ulaB] by phosphorylation.
- The complex of VPBB_0757 [crr] + VPBB_1880 [ptsG]/VPBB_A1530 [ptsG] is linked to D-Glucose 6-phosphate (relation type not given).
- VPBB_0788 [nagE] is linked to N-Acetyl-D-glucosamine 6-phosphate (relation type not given).
- VPBB_0757 [crr] is linked to Maltose 6'-phosphate/D-Glucose 6-phosphate (relation type not given).
- VPBB_0757 [crr] is linked to Arbutin 6-phosphate/Salicin 6-phosphate/6-Phospho-beta-D-glucosyl-(1,4)-D-glucose (relation type not given).
- The complex of VPBB_A1592 [murP] + VPBB_0757 [crr] is linked to N-Acetylmuramic acid 6-phosphate (relation type not given).
- The complex of VPBB_0681 [treB] + VPBB_0757 [crr] is linked to alpha,alpha'-Trehalose 6-phosphate (relation type not given).
- VPBB_A0454 [cmtB]/VPBB_A0455 [mtlA]/VPBB_0377 [mtlA] is linked to D-Mannitol 1-phosphate (relation type not given).
- The complex of VPBB_A0211 [ulaA] + VPBB_A0213 [ulaC] + VPBB_A0212 [ulaB] is linked to L-Ascorbate 6-phosphate (relation type not given).
- The complex of VPBB_2456 [celB] + VPBB_2457 [celA] + VPBB_2455 [celC] is linked to N,N'-Diacetylchitobiose 6'-phosphate/6-Phospho-beta-D-glucosyl-(1,4)-D-glucose (relation type not given).
- VPBB_0758 [ptsI] activates VPBB_A0760 [fruB]/VPBB_0373 [fruB]/VPBB_0759 [ptsH] by phosphorylation.
- VPBB_A0760 [fruB]/VPBB_0373 [fruB]/VPBB_0759 [ptsH] activates VPBB_A0758 [fruA]/VPBB_A0278 [fruB] by phosphorylation.
- D-Glucose is linked to the complex of VPBB_0757 [crr] + VPBB_1880 [ptsG]/VPBB_A1530 [ptsG] (relation type not given).
- VPBB_A0759 [fruK] is linked to beta-D-Fructose 1,6-bisphosphate (relation type not given).
- N-Acetyl-D-glucosamine is linked to VPBB_0788 [nagE] (relation type not given).
- Maltose/D-Glucose is linked to VPBB_0757 [crr] (relation type not given).
- VPBB_0497 [ptsP] activates VPBB_2493 [ptsO] by phosphorylation.
- VPBB_2493 [ptsO] activates VPBB_2491 [ptsN]/VPBB_A1294 [ptsN] by phosphorylation.
- Arbutin/Salicin/Cellobiose is linked to VPBB_0757 [crr] (relation type not given).
- Nitrogen is linked to VPBB_2491 [ptsN]/VPBB_A1294 [ptsN] (relation type not given).
- alpha,alpha-Trehalose is linked to the complex of VPBB_0681 [treB] + VPBB_0757 [crr] (relation type not given).
- N-Acetylmuramate is linked to the complex of VPBB_A1592 [murP] + VPBB_0757 [crr] (relation type not given).
- Mannitol is linked to VPBB_A0454 [cmtB]/VPBB_A0455 [mtlA]/VPBB_0377 [mtlA] (relation type not given).
- Ascorbate is linked to the complex of VPBB_A0211 [ulaA] + VPBB_A0213 [ulaC] + VPBB_A0212 [ulaB] (relation type not given).
- Cellobiose/Chitobiose is linked to the complex of VPBB_2456 [celB] + VPBB_2457 [celA] + VPBB_2455 [celC] (relation type not given).

## Genes
- VPBB_0758: Phosphoenolpyruvate-protein phosphotransferase of PTS system [K08483; EC 2.7.3.9]
- VPBB_0759: Phosphotransferase system, phosphocarrier protein HPr [K02784]
- VPBB_0757: PTS system, glucose-specific IIA component [K02777; EC 2.7.1.-]
- VPBB_1880: PTS system, glucose-specific IIB component [K02779; EC 2.7.1.199]
- VPBB_A1530: PTS system glucose-specific IIB component [K02779; EC 2.7.1.199]
- VPBB_0788: PTS system, N-acetylglucosamine-specific IIB component [K02804; EC 2.7.1.193]
- VPBB_0681: PTS system, trehalose-specific IIB component [K02819; EC 2.7.1.201]
- VPBB_A1592: PTS system N-acetylmuramic acid-specific IIB component [K11192; EC 2.7.1.192]
- VPBB_A0454: PTS system mannitol-specific cryptic IIA component [K02798; EC 2.7.1.197]
- VPBB_A0455: PTS system mannitol-specific cryptic IIB component [K02800; EC 2.7.1.197]
- VPBB_0377: PTS system, mannitol-specific IIC component [K02800; EC 2.7.1.197]
- VPBB_2455: PTS system, cellobiose-specific IIA component [K02759; EC 2.7.1.196, 2.7.1.205]
- VPBB_2457: PTS system, cellobiose-specific IIB component [K02760; EC 2.7.1.196, 2.7.1.205]
- VPBB_2456: PTS system, cellobiose-specific IIC component [K02761]
- VPBB_A0213: PTS system IIA component [K02821; EC 2.7.1.194]
- VPBB_A0212: Putative sugar phosphotransferase component II B [K02822; EC 2.7.1.194]
- VPBB_A0211: Putative integral membrane protein [K03475]
- VPBB_A0760: Fructose-specific phosphocarrier protein HPr [K11183; EC 2.7.1.202]
- VPBB_0373: Phosphoenolpyruvate-dihydroxyacetone phosphotransferase, subunit DhaM [K23993; EC 2.7.3.9, 2.7.1.202]
- VPBB_A0758: PTS system fructose-specific IIB component [K02770; EC 2.7.1.202]
- VPBB_A0278: PTS system fructose-specific IIA component [K02768; EC 2.7.1.202]
- VPBB_A0759: 1-phosphofructokinase [K00882; EC 2.7.1.56]
- VPBB_0497: Phosphocarrier protein kinase [K08484; EC 2.7.3.9]
- VPBB_2493: Phosphocarrier protein, nitrogen regulation associated [K08485]
- VPBB_2491: PTS IIA-like nitrogen-regulatory protein PtsN [K02806; EC 2.7.1.-]
- VPBB_A1294: Putative PTS system nitrogen regulatory IIA component [K02806; EC 2.7.1.-]
